Glycerolipid metabolism in an organism or community that the file does not name
Subsystem of GCF_964249895.1 (pascalaldo/bigg_models_data), a genome-scale metabolic model of an organism or community that the file does not name. It holds 3 reactions and 3 genes.
The model file names no subsystems; reactions are grouped by the subsystem or pathway that their identifiers have in BiGG, VMH, KEGG or MetaCyc, so a group may be only a fragment of its pathway.

reaction | equation | compartment | EC | gene rule | PMID
ALCD19y: Alcohol dehydrogenase  glycerol  NADP | D-Glyceraldehyde + H+ + NADPH ⇌ Glycerol + NADP+ | cytosol | 1.1.1.2, 1.1.1.21, 1.1.1.372, 1.1.1.72 | CLOINNGCF_964249895_13220 | -
DHAK: Dihydroxyacetone kinase | ATP + Dihydroxyacetone → ADP + Dihydroxyacetone phosphate + H+ | cytosol | 2.7.1.29 | CLOINNGCF_964249895_11625 | -
GLYALDDr: D-Glyceraldehyde dehydrogenase | D-Glyceraldehyde + H2O + NAD+ → (R)-Glycerate + 2 H+ + NADH | cytosol | 1.2.1.3 | CLOINNGCF_964249895_13975 | -